One subsystem of AGORA2 Salmonella enterica subsp enterica serovar Enteritidis str SE15 1, a genome-scale metabolic model of Salmonella enterica subsp enterica serovar Enteritidis str SE15 1, version 2.01: 23 reactions and 38 genes.

1. aconitase (half-reaction A, Citrate hydro-lyase), EC 4.2.1.3
   Citrate ⇌ cis-Aconitate + H2O  (cytosol)
   Genes: SEEE151_RS30340 or (SEEE151_RS39990 and (SEEE151_RS39990 or WP_000099470.1))

2. aconitase (half-reaction B, Isocitrate hydro-lyase), EC 4.2.1.3
   cis-Aconitate + H2O ⇌ Isocitrate  (cytosol)
   Genes: SEEE151_RS30340 or (SEEE151_RS39990 and (WP_000099470.1 or SEEE151_RS39990))

3. isocitrate dehydrogenase NAD irreversible
   Isocitrate + NAD+ → 2-Oxoglutarate + CO2 + NADH  (cytosol)

4. 2-oxoglutarate dehydrogenase, EC 1.2.4.2
   2-Oxoglutarate + H+ + Thiamine diphosphate → 3-Carboxy-1-hydroxypropyl-ThPP + CO2  (cytosol)
   Genes: 925126.3.1355_13.peg or 925126.3.3280_12.peg or 925126.3.3281_11.peg

5. 3-Carboxy-1-hydroxypropyl-ThPP:lipoamide, EC 1.2.4.2
   3-Carboxy-1-hydroxypropyl-ThPP + lipoamide ⇌ S-Succinyldihydrolipoamide + Thiamine diphosphate  (cytosol)
   Genes: 925126.3.1355_13.peg or 925126.3.3280_12.peg or 925126.3.3281_11.peg

6. Isocitrate Dehydrogenase (NADP), EC 1.1.1.42
   Isocitrate + NADP+ → 2-Oxoglutarate + CO2 + NADPH  (cytosol)
   Genes: 925126.3.1139_7.peg

7. Isocitrate lyase, EC 4.1.3.1
   Isocitrate → glyoxylate + Succinate  (cytosol)
   Genes: 925126.3.4341_41.peg

8. succinate dehydrogenase
   FAD + Succinate → FADH2 + Fumarate  (cytosol)

9. fumarate reductase, EC 1.3.99.1
   Fumarate + Menaquinol 8 → Menaquinone 8 + Succinate  (cytosol)
   Genes: 925126.3.4485_26.peg or 925126.3.4486_24.peg

10. succinate dehydrogenase (irreversible) (menaquinone8)
   Menaquinone 8 + Succinate → Fumarate + Menaquinol 8  (cytosol)
   Genes: 925126.3.3284_33.peg or 925126.3.3285_29.peg

11. fumarate reductase, EC 1.3.99.1
   2-Demethylmenaquinol 8 + Fumarate → 2-Demethylmenaquinone 8 + Succinate  (cytosol)
   Genes: 925126.3.4485_26.peg or 925126.3.4486_24.peg

12. succinate dehydrogenase (irreversible), EC 1.3.5.2
   Ubiquinone-8 + Succinate → Fumarate + Ubiquinol-8  (cytosol)
   Genes: 925126.3.3284_33.peg or 925126.3.3285_29.peg

13. fumarate reductase, EC 1.3.99.1
   Fumarate + Ubiquinol-8 → Ubiquinone-8 + Succinate  (cytosol)

14. succinyl-CoA synthetase (ADP-forming), EC 6.2.1.5
   ATP + CoA + Succinate ⇌ ADP + phosphate + Succinyl-CoA  (cytosol)
   Genes: 925126.3.3278_20.peg or 925126.3.3279_21.peg

15. succinyl-CoA:enzyme N6-(dihydrolipoyl)lysine S-succinyltransferase, irreversible
   dihydrolipoamide + Succinyl-CoA → S-Succinyldihydrolipoamide + CoA  (cytosol)
   Genes: 925126.3.1355_13.peg or 925126.3.3280_12.peg or 925126.3.3281_11.peg

16. Fumarase, EC 4.2.1.2
   Fumarate + H2O ⇌ L-malate  (cytosol)
   Genes: 925126.3.3907_34.peg or 925126.3.3908_36.peg or 925126.3.4446_35.peg or 925126.3.4471_36.peg

17. Malate Dehydrogenase, EC 1.1.1.299, 1.1.1.37
   L-malate + NAD+ ⇌ H+ + NADH + Oxaloacetate  (cytosol)
   Genes: 925126.3.587_38.peg

18. ITP oxaloacetate carboxy lyase adding ITP phosphoenolpyruvate forming, irreversible
   ITP(3-) + Oxaloacetate → CO2 + IDP(3-) + Phosphoenolpyruvate  (cytosol)
   Genes: SEEE151_RS37415 or WP_001575134.1

19. Oxaloacetate synthase, reversible, EC 2.3.3.1, 2.3.3.3, 4.1.3.7
   Citrate + CoA + H+ ⇌ Acetyl-CoA + H2O + Oxaloacetate  (cytosol)
   Genes: 925126.3.3286.peg

20. phosphoenolpyruvate carboxykinase, EC 4.1.1.49
   ATP + Oxaloacetate → ADP + CO2 + Phosphoenolpyruvate  (cytosol)
   Genes: SEEE151_RS40595

21. malic enzyme (NAD), EC 1.1.1.38
   L-malate + NAD+ → CO2 + NADH + Pyruvate  (cytosol)
   Genes: WP_000447951.1 or SEEE151_RS24215

22. Citrate Lyase, EC 4.1.3.6
   Citrate → Acetate + Oxaloacetate  (cytosol)
   Genes: (SEEE151_RS29840 or SEEE151_RS36325) or (SEEE151_RS29845 or SEEE151_RS36320) or (SEEE151_RS29835 or SEEE151_RS36330)

23. succinate dehyrdogenase, EC 1.3.99.1
   FADH2 + Ubiquinone-8 ⇌ FAD + Ubiquinol-8  (cytosol)
   Genes: ((SEEE151_RS39275 or SEEE151_RS44940) and (SEEE151_RS39280 or SEEE151_RS44945 or WP_000775561.1)) or SEEE151_RS39290 or SEEE151_RS39285

Genes: 925126.3.1355_13.peg, 925126.3.3280_12.peg, 925126.3.3281_11.peg, SEEE151_RS30340, SEEE151_RS39990, WP_000099470.1, SEEE151_RS29840, SEEE151_RS36325, SEEE151_RS29845, SEEE151_RS36320, SEEE151_RS29835, SEEE151_RS36330, 925126.3.4485_26.peg, 925126.3.4486_24.peg, 925126.3.3907_34.peg, 925126.3.3908_36.peg, 925126.3.4446_35.peg, 925126.3.4471_36.peg, 925126.3.1139_7.peg, 925126.3.4341_41.peg, 925126.3.587_38.peg, WP_000447951.1, SEEE151_RS24215, SEEE151_RS37415, WP_001575134.1, 925126.3.3286.peg, SEEE151_RS40595, SEEE151_RS39275, SEEE151_RS44940, SEEE151_RS39280, SEEE151_RS44945, WP_000775561.1, SEEE151_RS39290, SEEE151_RS39285, 925126.3.3284_33.peg, 925126.3.3285_29.peg, 925126.3.3278_20.peg, 925126.3.3279_21.peg

Subsystem: Citric acid cycle